Pathway: Vancomycin resistance - Leptospirillum ferriphilum YSK
KEGG pathway lfp01502
Organism: Leptospirillum ferriphilum YSK (Prokaryotes > Bacteria > Nitrospirota > Leptospirillum)
Derived from the reference map by orthology, which does not show that the pathway is active here.
Class: Human Diseases > Drug resistance: antimicrobial

Vancomycin (VCM) is a glycopeptide antibiotic agent that inhibits the synthesis of peptidolgycan in the production of bacterial cell walls. It is active in most Gram-positive bacteria and acts by binding to the D-Ala-D-Ala C-terminus of pentapeptide, thus blocking the addition of subunits to the peptidoglycan backbone. The resistance to VCM was first described among enterococci in the late 1980s in Europe. Subsequently, vancomycin-resistant enteococci (VRE) have been observed in many countries. The genes encoding resistance are carried on plasmids that can tranfer themselves from cell to cell and on tranponsons that can jump from plamids to the chromosome. Up to now, at least six resistance operon types are characterized, namely VanA, VanB, VanC, VanD, VanE and VanG. The VanA and VanB operons are detected on plasmids or in the chromosome, whereas the rest are found in the chromosome. In addition, Streptomyces, which is non-pathogenic, non-glycopeptide-producing actinomycete, also shows high-level resistance to VCM. In Streptomyces, novel genes (vanK and vanJ) are characterized with no counterparts found in the resistance clusters of pathogenic bacteria. The expression of vancomycin resistance pathway is induced by the VanS-VanR two component system, and D-Ala-D-Lac or D-Ala-D-Ser dipsipeptides are formed in place of D-Ala-D-Ala dipeptide. Thus, VCM cannot bind to pentadepsipeptide[D-Lac] or pentadepsipeptide[D-Ser]. The D-Ala-D-Lac variation shows high levels of resistance to VCM, especially in VanA type, wheras the D-Ala-D-Ser variation shows low levels of resistance. The modified pepidoglycan can interact with cross-linking enzymes (PBPs), thus cell wall is successfully formed.

Genes
* Y981_03695: D-alanine--D-alanine ligase [K01921; EC 6.3.2.4]
* Y981_12205: hypothetical protein [K01775; EC 5.1.1.1]
* Y981_03655: hypothetical protein [K01929; EC 6.3.2.10]
* Y981_03660: phospho-N-acetylmuramoyl-pentapeptide-transferase [K01000; EC 2.7.8.13]
* murG (Y981_03675): UDP-diphospho-muramoylpentapeptide beta-N-acetylglucosaminyltransferase [K02563; EC 2.4.1.227]
